target_model_Cluster23_nrps_ladderane (kaist-sbml/gem): Histidine Metabolism
Organism: an organism or community that the file does not name
13 reactions and 16 genes.

1. phosphoribosylpyrophosphate synthetase (PRPPS), EC 2.7.6.1
   ATP + alpha-D-Ribose 5-phosphate <-> H+ + 5-Phospho-alpha-D-ribose 1-diphosphate + AMP  (cytoplasm)
   Genes: SVEN_RS14580

2. ATP phosphoribosyltransferase (ATPPRT), EC 2.4.2.17
   ATP + 5-Phospho-alpha-D-ribose 1-diphosphate -> Diphosphate + 1-(5-Phosphoribosyl)-ATP  (cytoplasm)
   Genes: SVEN_RS05030

3. phosphoribosyl-ATP pyrophosphatase (PRATPP), EC 3.6.1.31
   1-(5-Phosphoribosyl)-ATP + H2O -> H+ + 1-(5-Phosphoribosyl)-AMP + Diphosphate  (cytoplasm)
   Genes: SVEN_RS05035

4. phosphoribosyl-AMP cyclohydrolase (PRAMPC), EC 3.5.4.19
   1-(5-Phosphoribosyl)-AMP + H2O -> 1-(5-Phosphoribosyl)-5-[(5-phosphoribosylamino)methylideneamino]imidazole-4-carboxamide  (cytoplasm)
   Genes: SVEN_RS08330

5. 1-(5-phosphoribosyl)-5-[(5-phosphoribosylamino)methylideneamino)imidazole-4-carboxamide isomerase (irreversible) (PRMICIi)
   1-(5-Phosphoribosyl)-5-[(5-phosphoribosylamino)methylideneamino]imidazole-4-carboxamide -> 5-[(5-phospho-1-deoxyribulos-1-ylamino)methylideneamino]-1-(5-phosphoribosyl)imidazole-4-carboxamide  (cytoplasm)
   Genes: SVEN_RS08360

6. Imidazole-glycerol-3-phosphate synthase (IG3PS), EC 2.4.2.-, 4.1.3.-, 4.3.2.
   5-[(5-phospho-1-deoxyribulos-1-ylamino)methylideneamino]-1-(5-phosphoribosyl)imidazole-4-carboxamide + L-Glutamine -> H+ + D-erythro-1-(Imidazol-4-yl)glycerol 3-phosphate + L-Glutamate + 5-Amino-1-(5-Phospho-D-ribosyl)imidazole-4-carboxamide  (cytoplasm)
   Genes: SVEN_RS08350 and SVEN_RS08365

7. imidazoleglycerol-phosphate dehydratase (IGPDH), EC 4.2.1.19
   D-erythro-1-(Imidazol-4-yl)glycerol 3-phosphate -> H2O + 3-(Imidazol-4-yl)-2-oxopropyl phosphate  (cytoplasm)
   Genes: SVEN_RS08375

8. histidinol-phosphate transaminase (HSTPT), EC 2.6.1.9
   L-Glutamate + 3-(Imidazol-4-yl)-2-oxopropyl phosphate -> 2-Oxoglutarate + L-Histidinol phosphate  (cytoplasm)
   Genes: SVEN_RS07360 or SVEN_RS08380 or SVEN_RS18335

9. histidinol-phosphatase (HISTP), EC 3.1.3.15
   L-Histidinol phosphate + H2O -> Phosphate + L-Histidinol  (cytoplasm)
   Genes: SVEN_RS24135

10. histidinol dehydrogenase (HISTD), EC 1.1.1.23
   2 NAD+ + L-Histidinol + H2O -> 3 H+ + L-Histidine + 2 NADH  (cytoplasm)
   Genes: SVEN_RS08385

11. histidase (HISD)
   L-Histidine -> Ammonium + Urocanate  (cytoplasm)
   Genes: SVEN_RS22855

12. urocanase (URCN), EC 4.2.1.49
   Urocanate + H2O -> 4-Imidazolone-5-propanoate  (cytoplasm)
   Genes: SVEN_RS13940

13. imidazolonepropionase (IZPN), EC 3.5.2, 3.5.2.7
   4-Imidazolone-5-propanoate + H2O -> H+ + N-Formimidoyl-L-glutamate  (cytoplasm)
   Genes: SVEN_RS13925

Genes: SVEN_RS05030, SVEN_RS22855, SVEN_RS08385, SVEN_RS24135, SVEN_RS07360, SVEN_RS08380, SVEN_RS18335, SVEN_RS08350, SVEN_RS08365, SVEN_RS08375, SVEN_RS13925, SVEN_RS08330, SVEN_RS05035, SVEN_RS08360, SVEN_RS14580, SVEN_RS13940